# Biosynthesis of secondary metabolites - Bombus terrestris (buff-tailed bumblebee) (part 1 of 2)
KEGG pathway bter01110
Organism: Bombus terrestris (buff-tailed bumblebee) (Eukaryotes > Animals > Insects > Hymenoptera)
The steps and any description are KEGG's general ones. This genome's genes are matched to them by orthology.
Class: Pathway map

Heme biosynthesis, animals and fungi, glycine => heme (module M00868, complete in this genome)
(1) Glycine <=> 5-Aminolevulinate. Succinyl-CoA + Glycine <=> 5-Aminolevulinate + CoA + CO2 (R00830, EC 2.3.1.37). Catalysed by 5-aminolevulinate synthase: Alas (100648776).
(2) 5-Aminolevulinate <=> Porphobilinogen. 2 5-Aminolevulinate <=> Porphobilinogen + 2 H2O (R00036, EC 4.2.1.24). Catalysed by porphobilinogen synthase: Hsc70-3 (100644323).
(3) Porphobilinogen <=> Hydroxymethylbilane. 4 Porphobilinogen + H2O <=> Hydroxymethylbilane + 4 Ammonia (R00084, EC 2.5.1.61). Catalysed by hydroxymethylbilane synthase: l(3)02640 (100651152).
(4) Hydroxymethylbilane <=> Uroporphyrinogen III. Hydroxymethylbilane <=> Uroporphyrinogen III + H2O (R03165, EC 4.2.1.75). Catalysed by uroporphyrinogen-III synthase: Uros1 (100649134).
(5) Uroporphyrinogen III <=> Coproporphyrinogen III. Uroporphyrinogen III <=> Coproporphyrinogen III + 4 CO2 (R03197, EC 4.1.1.37). Catalysed by uroporphyrinogen decarboxylase: Urod (100643761).
(6) Coproporphyrinogen III <=> Protoporphyrinogen IX. Coproporphyrinogen III + Oxygen <=> Protoporphyrinogen IX + 2 CO2 + 2 H2O (R03220, EC 1.3.3.3). Catalysed by coproporphyrinogen III oxidase: Coprox (100648147).
(7) Protoporphyrinogen IX <=> Protoporphyrin. Protoporphyrinogen IX + 3 Oxygen <=> Protoporphyrin + 3 Hydrogen peroxide (R03222, EC 1.3.3.4). Catalysed by protoporphyrinogen/coproporphyrinogen III oxidase: Ppox (100644335).
(8) Protoporphyrin <=> Heme. Protoporphyrin + Fe2+ <=> Heme + 2 H+ (R00310, EC 4.98.1.1). Catalysed by protoporphyrin/coproporphyrin ferrochelatase: FeCH (100644239).

C5 isoprenoid biosynthesis, mevalonate pathway (module M00095, complete in this genome)
(1) Acetyl-CoA <=> Acetoacetyl-CoA. 2 Acetyl-CoA <=> CoA + Acetoacetyl-CoA (R00238, EC 2.3.1.16, 2.3.1.9). Catalysed by acetyl-CoA C-acetyltransferase: Acat1 (100647249), Acat2 (100648426); acetyl-CoA acyltransferase 2: yip2 (100651862); acetyl-CoA acyltransferase: Mtpbeta (100651074).
(2) Acetoacetyl-CoA + Acetyl-CoA <=> (S)-3-Hydroxy-3-methylglutaryl-CoA. (S)-3-Hydroxy-3-methylglutaryl-CoA + CoA <=> Acetyl-CoA + H2O + Acetoacetyl-CoA (R01978, EC 2.3.3.10). Catalysed by hydroxymethylglutaryl-CoA synthase: Hmgs (100649840).
(3) (S)-3-Hydroxy-3-methylglutaryl-CoA <=> (R)-Mevalonate. (R)-Mevalonate + CoA + 2 NADP+ <=> (S)-3-Hydroxy-3-methylglutaryl-CoA + 2 NADPH + 2 H+ (R02082, EC 1.1.1.34). Catalysed by hydroxymethylglutaryl-CoA reductase (NADPH): Hmgcr (100651787).
(4) (R)-Mevalonate <=> (R)-5-Phosphomevalonate. ATP + (R)-Mevalonate <=> ADP + (R)-5-Phosphomevalonate (R02245, EC 2.7.1.36). Catalysed by mevalonate kinase: 100647908.
(5) (R)-5-Phosphomevalonate <=> (R)-5-Diphosphomevalonate. ATP + (R)-5-Phosphomevalonate <=> ADP + (R)-5-Diphosphomevalonate (R03245, EC 2.7.4.2). Catalysed by phosphomevalonate kinase: Pmvk (100885794).
(6) (R)-5-Diphosphomevalonate <=> Isopentenyl diphosphate. ATP + (R)-5-Diphosphomevalonate <=> ADP + Orthophosphate + Isopentenyl diphosphate + CO2 (R01121, EC 4.1.1.33). Catalysed by diphosphomevalonate decarboxylase: Mvd (100644850).
(7) Isopentenyl diphosphate <=> Dimethylallyl diphosphate (R01123, EC 5.3.3.2). Catalysed by isopentenyl-diphosphate Delta-isomerase: Idi (100646012).

C10-C20 isoprenoid biosynthesis, non-plant eukaryotes (module M00367, complete in this genome)
(1) Dimethylallyl diphosphate + Isopentenyl diphosphate <=> Geranyl diphosphate. Dimethylallyl diphosphate + Isopentenyl diphosphate <=> Diphosphate + Geranyl diphosphate (R01658, EC 2.5.1.1). Catalysed by farnesyl diphosphate synthase: Fpps (100650005); geranylgeranyl diphosphate synthase, type III: qm (100646723).
(2) Geranyl diphosphate + Isopentenyl diphosphate <=> trans,trans-Farnesyl diphosphate. Geranyl diphosphate + Isopentenyl diphosphate <=> Diphosphate + trans,trans-Farnesyl diphosphate (R02003, EC 2.5.1.10). Catalysed by farnesyl diphosphate synthase: Fpps; geranylgeranyl diphosphate synthase, type III: qm.
(3) trans,trans-Farnesyl diphosphate + Isopentenyl diphosphate <=> Geranylgeranyl diphosphate. trans,trans-Farnesyl diphosphate + Isopentenyl diphosphate <=> Diphosphate + Geranylgeranyl diphosphate (R02061, EC 2.5.1.29). Catalysed by geranylgeranyl diphosphate synthase, type III: qm.

Photorespiration (module M00532, partly present)
(1) D-Ribulose 1,5-bisphosphate <=> 2-Phosphoglycolate + 3-Phospho-D-glycerate. Reaction R03140. No gene is listed for this step.
(2) 2-Phosphoglycolate <=> Glycolate. 2-Phosphoglycolate + H2O <=> Glycolate + Orthophosphate (R01334, EC 3.1.3.18). Catalysed by phosphoglycolate phosphatase: 100649691.
(3) Glycolate + Oxygen <=> Glyoxylate + Hydrogen peroxide (R00475, EC 1.1.3.15). Catalysed by (S)-2-hydroxy-acid oxidase: Hao (100646060).
(4) Hydrogen peroxide <=> Oxygen. 2 Hydrogen peroxide <=> Oxygen + 2 H2O (R00009, EC 1.11.1.6). Catalysed by catalase: Cat (100651198).
(5) From the product of step 3: Glyoxylate + L-Glutamate <=> 2-Oxoglutarate + Glycine. Glycine + 2-Oxoglutarate <=> Glyoxylate + L-Glutamate (R00372, EC 2.6.1.44). Catalysed by alanine-glyoxylate transaminase / (R)-3-amino-2-methylpropionate-pyruvate transaminase: 100645336; alanine-glyoxylate transaminase / serine-glyoxylate transaminase / serine-pyruvate transaminase: Agxt (100650561).
- Alternative to step 5: Glyoxylate => Glycine. L-Alanine + Glyoxylate <=> Pyruvate + Glycine (R00369, EC 2.6.1.44). Catalysed by alanine-glyoxylate transaminase / (R)-3-amino-2-methylpropionate-pyruvate transaminase: 100645336; alanine-glyoxylate transaminase / serine-glyoxylate transaminase / serine-pyruvate transaminase: Agxt.
(6) Glycine <=> L-Serine. 5,10-Methylenetetrahydrofolate + Glycine + H2O <=> Tetrahydrofolate + L-Serine (R00945, EC 2.1.2.1). Catalysed by glycine hydroxymethyltransferase: Shmt (100651292).
(7) L-Serine + Glyoxylate <=> Hydroxypyruvate + Glycine (R00588, EC 2.6.1.45). Catalysed by alanine-glyoxylate transaminase / serine-glyoxylate transaminase / serine-pyruvate transaminase: Agxt.
(8) Hydroxypyruvate <=> D-Glycerate. D-Glycerate + NAD+ <=> Hydroxypyruvate + NADH + H+ (R01388, EC 1.1.1.81). Catalysed by glyoxylate/hydroxypyruvate reductase: 100647868, 100651052. Alternatively: D-Glycerate + NADP+ <=> Hydroxypyruvate + NADPH + H+ (R01392, EC 1.1.1.79, 1.1.1.81). Catalysed by glyoxylate/hydroxypyruvate reductase: 100647868, 100651052.
(9) D-Glycerate <=> 3-Phospho-D-glycerate. Reaction R01514. No gene is listed for this step.
(10) From the product of step 7: Glycine <=> Ammonia. Glycine + Tetrahydrofolate + NAD+ <=> 5,10-Methylenetetrahydrofolate + Ammonia + CO2 + NADH + H+ (R01221, EC 1.4.1.27). Catalysed by glycine cleavage system P protein (glycine dehydrogenase): 100644742; dihydrolipoyl dehydrogenase: 100650740; glycine cleavage system T protein (aminomethyltransferase): 100647116; glycine cleavage system H protein: ppl (100650324).

Glyoxylate cycle (module M00012, partly present)
(1) Acetyl-CoA + Oxaloacetate <=> Citrate. Citrate + CoA <=> Acetyl-CoA + H2O + Oxaloacetate (R00351, EC 2.3.3.1). Catalysed by citrate synthase: 100644233, kdn (100645344), 105666361.
(2) Citrate <=> cis-Aconitate. Citrate <=> cis-Aconitate + H2O (R01325, EC 4.2.1.3). Catalysed by aconitate hydratase: 100645849, 100651936.
(3) cis-Aconitate <=> Isocitrate. Isocitrate <=> cis-Aconitate + H2O (R01900, EC 4.2.1.3). Catalysed by aconitate hydratase: 100645849, 100651936.
(4) Isocitrate <=> Glyoxylate. Reaction R00479. No gene is listed for this step.
(5) Acetyl-CoA + Glyoxylate => (S)-Malate. Reaction R00472 or R00473 then R10612. No gene is listed for this step.
(6) (S)-Malate <=> Oxaloacetate. (S)-Malate + NAD+ <=> Oxaloacetate + NADH + H+ (R00342, EC 1.1.1.37). Catalysed by malate dehydrogenase: 100649023, Mdh1 (100649206); malate dehydrogenase: Mdh2 (100646150), 100649488, 100650538.

Further reactions
- 4,4-Dimethyl-5alpha-cholesta-8,14,24-trien-3beta-ol <=> 14-Demethyllanosterol. 14-Demethyllanosterol + NADP+ <=> 4,4-Dimethyl-5alpha-cholesta-8,14,24-trien-3beta-ol + NADPH + H+ (R05639, EC 1.3.1.70). Catalysed by Delta14-sterol reductase (lamin-B receptor): LBR (100647654).
- OPC8-CoA <=> trans-2-Enoyl-OPC8-CoA. OPC8-CoA + FAD <=> trans-2-Enoyl-OPC8-CoA + FADH2 (R07888, EC 1.3.3.6). Catalysed by acyl-CoA oxidase: 100644825, 100646491, 100648955, 100649142, 100649153, 100649275, 100649394.
- OPC6-CoA <=> trans-2-Enoyl-OPC6-CoA. OPC6-CoA + FAD <=> trans-2-Enoyl-OPC6-CoA + FADH2 (R07892, EC 1.3.3.6). Catalysed by acyl-CoA oxidase: 100644825, 100646491, 100648955, 100649142, 100649153, 100649275, 100649394.
- OPC4-CoA <=> trans-2-Enoyl-OPC4-CoA. OPC4-CoA + FAD <=> trans-2-Enoyl-OPC4-CoA + FADH2 (R07896, EC 1.3.3.6). Catalysed by acyl-CoA oxidase: 100644825, 100646491, 100648955, 100649142, 100649153, 100649275, 100649394.
- 4-Coumarate <=> p-Coumaroyl-CoA. ATP + 4-Coumarate + CoA <=> AMP + Diphosphate + p-Coumaroyl-CoA (R01616, EC 6.2.1.12). Catalysed by 4-coumarate--CoA ligase: 100643214, 100644132, 100644401, 100649949.
- 3-Methyl-2-oxobutanoic acid <=> L-Valine. L-Valine + 2-Oxoglutarate <=> 3-Methyl-2-oxobutanoic acid + L-Glutamate (R01214, EC 2.6.1.42). Catalysed by branched-chain amino acid aminotransferase: Bcat (100645782).
- (S)-3-Methyl-2-oxopentanoic acid <=> L-Isoleucine. L-Isoleucine + 2-Oxoglutarate <=> (S)-3-Methyl-2-oxopentanoic acid + L-Glutamate (R02199, EC 2.6.1.42). Catalysed by branched-chain amino acid aminotransferase: Bcat.
- L-Glutamate <=> L-Glutamyl-tRNA(Glu). tRNA(Glu) + L-Glutamate + ATP <=> L-Glutamyl-tRNA(Glu) + Diphosphate + AMP (R05578, EC 6.1.1.17). Catalysed by glutamyl-tRNA synthetase: GluRS-m (100644278); bifunctional glutamyl/prolyl-tRNA synthetase: GluProRS (100645732).
- Riboflavin <=> FMN. ATP + Riboflavin <=> ADP + FMN (R00549, EC 2.7.1.26). Catalysed by riboflavin kinase: Rfk (100643247).
- FMN <=> FAD. ATP + FMN <=> Diphosphate + FAD (R00161, EC 2.7.7.2). Catalysed by FAD synthetase: 100645645, 100650624.
- 4-Hydroxybenzoate + all-trans-Polyprenyl diphosphate <=> 4-Hydroxy-3-polyprenylbenzoate. all-trans-Polyprenyl diphosphate + 4-Hydroxybenzoate <=> 4-Hydroxy-3-polyprenylbenzoate + Diphosphate (R05000, EC 2.5.1.39). Catalysed by 4-hydroxybenzoate polyprenyltransferase: Coq2 (100643527).
- 2-Methoxy-6-all-trans-polyprenyl-1,4-benzoquinol <=> 5-Methoxy-2-methyl-3-(all-trans-polyprenyl)benzene-1,4-diol. S-Adenosyl-L-methionine + 2-Methoxy-6-all-trans-polyprenyl-1,4-benzoquinol <=> S-Adenosyl-L-homocysteine + 5-Methoxy-2-methyl-3-(all-trans-polyprenyl)benzene-1,4-diol (R09737, EC 2.1.1.201). Catalysed by 2-methoxy-6-polyprenyl-1,4-benzoquinol methylase: Coq5 (100651246).
- 5-Methoxy-2-methyl-3-(all-trans-polyprenyl)benzene-1,4-diol <=> 3-Demethylubiquinol. 5-Methoxy-2-methyl-3-(all-trans-polyprenyl)benzene-1,4-diol + Reduced acceptor + Oxygen <=> 3-Demethylubiquinol + Acceptor + H2O (R12067, EC 1.14.99.60). Catalysed by 3-demethoxyubiquinol 3-hydroxylase: Coq7 (100652312).
- D-Fructose 6-phosphate <=> D-Mannose 6-phosphate. D-Mannose 6-phosphate <=> D-Fructose 6-phosphate (R00772, EC 5.3.1.8). Catalysed by mannose-6-phosphate isomerase: Mpi (100647034).
- D-Mannose 6-phosphate <=> D-Mannose 1-phosphate (R01818, EC 5.4.2.8). Catalysed by phosphomannomutase: Pmm2 (100645883).
- D-Mannose 1-phosphate <=> GDP-mannose. GTP + D-Mannose 1-phosphate <=> Diphosphate + GDP-mannose (R00885, EC 2.7.7.13). Catalysed by mannose-1-phosphate guanylyltransferase: Gmppb (100642223), Gmppa (100650129).
- L-Methionine <=> S-Adenosyl-L-methionine. Orthophosphate + Diphosphate + S-Adenosyl-L-methionine <=> ATP + L-Methionine + H2O (R00177, EC 2.5.1.6). Catalysed by S-adenosylmethionine synthetase: Sam-S (100652183).
- L-Tryptophan <=> Tryptamine. L-Tryptophan <=> Tryptamine + CO2 (R00685, EC 4.1.1.105, 4.1.1.28). Catalysed by aromatic-L-amino-acid/L-tryptophan decarboxylase: 100648451, Ddc (100648688).
- Amylose <=> Starch (R02110, EC 2.4.1.18). Catalysed by 1,4-alpha-glucan branching enzyme: AGBE (100650166).
- Ammonia <=> L-Glutamine. ATP + L-Glutamate + Ammonia <=> ADP + Orthophosphate + L-Glutamine (R00253, EC 6.3.1.2). Catalysed by glutamine synthetase: Gs2 (100650889).
- L-Glutamine <=> Carbamoyl phosphate. 2 ATP + L-Glutamine + HCO3- + H2O <=> 2 ADP + Orthophosphate + L-Glutamate + Carbamoyl phosphate (R00575, EC 6.3.5.5). Catalysed by carbamoyl-phosphate synthase / aspartate carbamoyltransferase / dihydroorotase: rudimentary (100643742).
- L-Aspartate <=> beta-Alanine. L-Aspartate <=> beta-Alanine + CO2 (R00489, EC 4.1.1.11, 4.1.1.15). Catalysed by glutamate decarboxylase: Gad1 (100649229); sulfinoalanine decarboxylase / aspartate 1-decarboxylase: 100645444, 100646126, black (100648382).
- Phenylpyruvate <=> L-Phenylalanine. L-Phenylalanine + 2-Oxoglutarate <=> Phenylpyruvate + L-Glutamate (R00694, EC 2.6.1.1, 2.6.1.5). Catalysed by tyrosine aminotransferase: Tat (100647939); aspartate aminotransferase, cytoplasmic: Got1 (100649476); aspartate aminotransferase, mitochondrial: Got2 (100648774).
- trans,trans-Farnesyl diphosphate <=> ditrans,polycis-Polyprenyl diphosphate. trans,trans-Farnesyl diphosphate + n Isopentenyl diphosphate <=> ditrans,polycis-Polyprenyl diphosphate + n Diphosphate (R05556, EC 2.5.1.87). Catalysed by ditrans,polycis-polyprenyl diphosphate synthase: Dhdds (100652219); dehydrodolichyl diphosphate syntase complex subunit NUS1: Tango14 (100643549).
- trans,trans-Farnesyl diphosphate <=> all-trans-Decaprenyl diphosphate. trans,trans-Farnesyl diphosphate + 7 Isopentenyl diphosphate <=> all-trans-Decaprenyl diphosphate + 7 Diphosphate (R09249, EC 2.5.1.91). Catalysed by decaprenyl-diphosphate synthase subunit 1: qless (100649860); decaprenyl-diphosphate synthase subunit 2: Pdss2 (100649816).
- trans,trans-Farnesyl diphosphate <=> S-Farnesyl protein. trans,trans-Farnesyl diphosphate + Protein-cysteine <=> S-Farnesyl protein + Diphosphate (R09844, EC 2.5.1.58). Catalysed by protein farnesyltransferase subunit beta: Fntb (100648031); protein farnesyltransferase/geranylgeranyltransferase type-1 subunit alpha: Fnta (100644280).
- S-Farnesyl protein <=> Protein C-terminal S-farnesyl-L-cysteine. S-Farnesyl protein + H2O <=> Protein C-terminal S-farnesyl-L-cysteine + Peptide (R09845, EC 3.4.24.84). Catalysed by STE24 endopeptidase: 100648627; intramembrane prenyl-peptidase: Sras (100645944).
- Protein C-terminal S-farnesyl-L-cysteine <=> Protein C-terminal S-farnesyl-L-cysteine methyl ester. S-Adenosyl-L-methionine + Protein C-terminal S-farnesyl-L-cysteine <=> S-Adenosyl-L-homocysteine + Protein C-terminal S-farnesyl-L-cysteine methyl ester (R04496, EC 2.1.1.100). Catalysed by protein-S-isoprenylcysteine O-methyltransferase: ste14 (100643105).
- Farnesylcysteine <=> 2-trans,6-trans-Farnesal. Farnesylcysteine + Oxygen + H2O <=> 2-trans,6-trans-Farnesal + L-Cysteine + Hydrogen peroxide (R09562, EC 1.8.3.5, 1.8.3.6). Catalysed by prenylcysteine oxidase / farnesylcysteine lyase: 100649389.
- Acyl-carrier protein + Malonyl-CoA <=> Malonyl-[acyl-carrier protein]. Malonyl-CoA + Acyl-carrier protein <=> CoA + Malonyl-[acyl-carrier protein] (R01626, EC 2.3.1.39). Catalysed by [acyl-carrier-protein] S-malonyltransferase: beg (100643508).
- Acetyl-CoA + Oxaloacetate <=> Citrate. ATP + Citrate + CoA <=> ADP + Orthophosphate + Acetyl-CoA + Oxaloacetate (R00352, EC 2.3.3.8). Catalysed by ATP citrate (pro-S)-lyase: ATPCL (100650219).
- Acetyl-CoA <=> Malonyl-CoA. ATP + Acetyl-CoA + HCO3- <=> ADP + Orthophosphate + Malonyl-CoA (R00742, EC 6.4.1.2). Catalysed by acetyl-CoA carboxylase / biotin carboxylase 1: ACC (100647039).
- Acetaldehyde <=> Acetate. Acetaldehyde + NAD+ + H2O <=> Acetate + NADH + H+ (R00710, EC 1.2.1.3). Catalysed by aldehyde dehydrogenase (NAD+): Aldh (100646181), Aldh-III (100646182), 100648346; aldehyde dehydrogenase family 7 member A1: Aldh7A1 (100648169).
- Acetate <=> Acetyl-CoA. ATP + Acetate + CoA <=> AMP + Diphosphate + Acetyl-CoA (R00235, EC 6.2.1.1). Catalysed by acetyl-CoA synthetase: AcCoAS (100648538).
- Propanoyl-CoA + Acetyl-CoA <=> 2-Methylacetoacetyl-CoA. Propanoyl-CoA + Acetyl-CoA <=> CoA + 2-Methylacetoacetyl-CoA (R00927, EC 2.3.1.16). Catalysed by acetyl-CoA acyltransferase 2: yip2; acetyl-CoA acyltransferase: Mtpbeta.
- trans-Cinnamate <=> Cinnamoyl-CoA. ATP + trans-Cinnamate + CoA <=> AMP + Diphosphate + Cinnamoyl-CoA (R02255, EC 6.2.1.12). Catalysed by 4-coumarate--CoA ligase: 100643214, 100644132, 100644401, 100649949.
- Acetaldehyde <=> Acetate. Acetaldehyde + NADP+ + H2O <=> Acetate + NADPH + H+ (R00711, EC 1.2.1.5). Catalysed by aldehyde dehydrogenase (NAD(P)+): Aldh-III.
- Very-long-chain acyl-CoA + Malonyl-CoA <=> Very-long-chain 3-oxoacyl-CoA. Very-long-chain acyl-CoA + Malonyl-CoA <=> Very-long-chain 3-oxoacyl-CoA + CO2 + CoA (R10825, EC 2.3.1.199). Catalysed by elongation of very long chain fatty acids protein 6: 100643669, 100645016, 100645642, Baldspot (100646637), 100647204, 100648002, 100649395, 100649601, 100649787; elongation of very long chain fatty acids protein 4: bond (100643858), 100645908; elongation of very long chain fatty acids protein 7: 100642650, sit (100644219), 100644456, 100645831, 100648720, 100651171, 100652206, 105666309.
- Malonyl-CoA <=> Dodecanoyl-[acyl-carrier protein]. Malonyl-CoA + Acetyl-CoA <=> Dodecanoyl-[acyl-carrier protein] (R11671). Catalysed by [acyl-carrier-protein] S-malonyltransferase: beg.
- 4-Hydroxybenzoate + all-trans-Nonaprenyl diphosphate <=> 3-Nonaprenyl-4-hydroxybenzoate. all-trans-Nonaprenyl diphosphate + 4-Hydroxybenzoate <=> Diphosphate + 3-Nonaprenyl-4-hydroxybenzoate (R07273, EC 2.5.1.39). Catalysed by 4-hydroxybenzoate polyprenyltransferase: Coq2.
- L-Aspartate <=> Oxaloacetate. L-Aspartate + 2-Oxoglutarate <=> Oxaloacetate + L-Glutamate (R00355, EC 2.6.1.1). Catalysed by aspartate aminotransferase, cytoplasmic: Got1; aspartate aminotransferase, mitochondrial: Got2.
- Pyruvate <=> Phosphoenolpyruvate. ATP + Pyruvate <=> ADP + Phosphoenolpyruvate (R00200, EC 2.7.1.40). Catalysed by pyruvate kinase: 100649132, 105667204.
- Pyruvate <=> Acetyl-CoA. Pyruvate + CoA + NAD+ <=> Acetyl-CoA + CO2 + NADH + H+ (R00209, EC 1.2.1.104). Catalysed by pyruvate dehydrogenase E1 component subunit alpha: 100643255, 100647849; pyruvate dehydrogenase E1 component subunit beta: Pdhb (100645621); dihydrolipoyl dehydrogenase: 100650740; pyruvate dehydrogenase E2 component (dihydrolipoyllysine-residue acetyltransferase): 100645547, muc (105666292).
- Oxaloacetate <=> Phosphoenolpyruvate. GTP + Oxaloacetate <=> GDP + Phosphoenolpyruvate + CO2 (R00431, EC 4.1.1.32). Catalysed by phosphoenolpyruvate carboxykinase (GTP): 100631088.
- Oxaloacetate <=> Phosphoenolpyruvate. ITP + Oxaloacetate <=> IDP + Phosphoenolpyruvate + CO2 (R00726, EC 4.1.1.32). Catalysed by phosphoenolpyruvate carboxykinase (GTP): 100631088.
- Caffeate <=> Caffeoyl-CoA. ATP + Caffeate + CoA <=> AMP + Diphosphate + Caffeoyl-CoA (R01943, EC 6.2.1.12). Catalysed by 4-coumarate--CoA ligase: 100643214, 100644132, 100644401, 100649949.
- Ferulate <=> Feruloyl-CoA. ATP + Ferulate + CoA <=> AMP + Diphosphate + Feruloyl-CoA (R02194, EC 6.2.1.12). Catalysed by 4-coumarate--CoA ligase: 100643214, 100644132, 100644401, 100649949.
- Sinapyl alcohol <=> Syringyl lignin (R03919, EC 1.11.1.7). Catalysed by peroxidase: 100644139; peroxiredoxin 6: Prx6a (100644975).
- Sinapate <=> Sinapoyl-CoA. ATP + Sinapate + CoA <=> AMP + Diphosphate + Sinapoyl-CoA (R02221, EC 6.2.1.12). Catalysed by 4-coumarate--CoA ligase: 100643214, 100644132, 100644401, 100649949.
- 5-Hydroxyferulic acid <=> 5-Hydroxyferuloyl-CoA. 5-Hydroxyferulic acid + CoA + ATP <=> 5-Hydroxyferuloyl-CoA + AMP + Diphosphate (R06583, EC 6.2.1.12). Catalysed by 4-coumarate--CoA ligase: 100643214, 100644132, 100644401, 100649949.
- 3,4-Dihydroxy-L-phenylalanine <=> Dopamine. 3,4-Dihydroxy-L-phenylalanine <=> Dopamine + CO2 (R02080, EC 4.1.1.28). Catalysed by aromatic-L-amino-acid/L-tryptophan decarboxylase: 100648451, Ddc.
- Dopamine <=> 3,4-Dihydroxyphenylacetaldehyde. Dopamine + H2O + Oxygen <=> 3,4-Dihydroxyphenylacetaldehyde + Ammonia + Hydrogen peroxide (R04300, EC 1.4.3.4). Catalysed by monoamine oxidase: 105666363.
- L-Tyrosine <=> 3-(4-Hydroxyphenyl)pyruvate. L-Tyrosine + 2-Oxoglutarate <=> 3-(4-Hydroxyphenyl)pyruvate + L-Glutamate (R00734, EC 2.6.1.1, 2.6.1.5). Catalysed by tyrosine aminotransferase: Tat; aspartate aminotransferase, cytoplasmic: Got1; aspartate aminotransferase, mitochondrial: Got2.
- L-Tyrosine <=> Tyramine. L-Tyrosine <=> Tyramine + CO2 (R00736, EC 4.1.1.28). Catalysed by aromatic-L-amino-acid/L-tryptophan decarboxylase: 100648451, Ddc.
- L-Tyrosine <=> 3,4-Dihydroxy-L-phenylalanine. L-Tyrosine + Tetrahydrobiopterin + Oxygen <=> 3,4-Dihydroxy-L-phenylalanine + 4a-Hydroxytetrahydrobiopterin (R07212, EC 1.14.16.2). Catalysed by tyrosine 3-monooxygenase: ple (100646624).
- Coniferyl alcohol <=> Guaiacyl lignin (R02596, EC 1.11.1.7). Catalysed by peroxidase: 100644139; peroxiredoxin 6: Prx6a.
- 4-Coumaryl alcohol <=> p-Hydroxyphenyl lignin (R04007, EC 1.11.1.7). Catalysed by peroxidase: 100644139; peroxiredoxin 6: Prx6a.
- Dimethylallyl diphosphate <=> tRNA containing 6-isopentenyladenosine. Dimethylallyl diphosphate + tRNA adenine <=> Diphosphate + tRNA containing 6-isopentenyladenosine (R01122, EC 2.5.1.75). Catalysed by tRNA dimethylallyltransferase: 100650049.
- Menaquinol <=> 2,3-Epoxymenaquinone. 2,3-Epoxymenaquinone + Gla protein + H2O <=> Menaquinol + Gla protein precursor + CO2 + Oxygen (R09991, EC 4.1.1.90). Catalysed by vitamin K-dependent gamma-carboxylase: GC (100645769).
- Menaquinone <=> 2,3-Epoxymenaquinone. 2,3-Epoxymenaquinone + Dithiothreitol <=> Menaquinone + Oxidized dithiothreitol + H2O (R09992, EC 1.17.4.4). Catalysed by vitamin-K-epoxide reductase (warfarin-sensitive): Vkor (100647907).
- Phylloquinone <=> Vitamin K1 epoxide. Phylloquinone + Oxidized dithiothreitol + H2O <=> Vitamin K1 epoxide + Dithiothreitol (R03511, EC 1.17.4.4). Catalysed by vitamin-K-epoxide reductase (warfarin-sensitive): Vkor.
- Phylloquinol <=> Vitamin K1 epoxide. Gla protein + Vitamin K1 epoxide + H2O <=> Gla protein precursor + Phylloquinol + CO2 + Oxygen (R05144, EC 4.1.1.90). Catalysed by vitamin K-dependent gamma-carboxylase: GC.
- L-Histidine <=> Histamine. L-Histidine <=> Histamine + CO2 (R01167, EC 4.1.1.22). Catalysed by histidine decarboxylase: Hdc (100643518).
- L-Glutamate <=> 2-Oxoglutarate. 2 L-Glutamate + NAD+ <=> L-Glutamine + 2-Oxoglutarate + NADH + H+ (R00093, EC 1.4.1.14). Catalysed by glutamate synthase (NADH): 100648506.
- 2-Oxoglutarate <=> Succinyl-CoA. 2-Oxoglutarate + CoA + NAD+ <=> Succinyl-CoA + CO2 + NADH + H+ (R08549, EC 1.2.1.105). Catalysed by 2-oxoglutarate dehydrogenase E1 component: Nc73EF (100646187), 100646786; dihydrolipoyl dehydrogenase: 100650740; 2-oxoglutarate dehydrogenase E2 component (dihydrolipoamide succinyltransferase): 100651798.
- L-Glutamate <=> L-Glutamyl 5-phosphate. ATP + L-Glutamate <=> ADP + L-Glutamyl 5-phosphate (R00239, EC 2.7.2.11). Catalysed by delta-1-pyrroline-5-carboxylate synthetase: P5CS (100644951).
- Uroporphyrinogen I <=> Coproporphyrinogen I. Uroporphyrinogen I <=> Coproporphyrinogen I + 4 CO2 (R04972, EC 4.1.1.37). Catalysed by uroporphyrinogen decarboxylase: Urod.
- Coproporphyrinogen III <=> Coproporphyrin III. Coproporphyrinogen III + 3 Oxygen <=> Coproporphyrin III + 3 Hydrogen peroxide (R04178, EC 1.3.3.15). Catalysed by protoporphyrinogen/coproporphyrinogen III oxidase: Ppox.
- Heme <=> Biliverdin. Heme + 3 [Reduced NADPH---hemoprotein reductase] + 3 Oxygen <=> Biliverdin + CO + Fe2+ + 3 [Oxidized NADPH---hemoprotein reductase] + 3 H2O (R00311, EC 1.14.14.18). Catalysed by heme oxygenase 2: Ho (100651999).
- Heme <=> Heme O. Heme + H2O + trans,trans-Farnesyl diphosphate <=> Heme O + Diphosphate (R07411, EC 2.5.1.141). Catalysed by heme o synthase: Cox10 (100649295).
- Heme O <=> Heme A. Heme O + H2O + 2 Acceptor <=> Heme A + 2 Reduced acceptor (R07412, EC 1.17.99.9). Catalysed by heme a synthase: 100652018.
- 3-Phospho-D-glycerate <=> 3-Phospho-D-glyceroyl phosphate. ATP + 3-Phospho-D-glycerate <=> ADP + 3-Phospho-D-glyceroyl phosphate (R01512, EC 2.7.2.3). Catalysed by phosphoglycerate kinase: Pgk (100645172).
- 3-Phospho-D-glycerate <=> 3-Phosphonooxypyruvate. 3-Phospho-D-glycerate + NAD+ <=> 3-Phosphonooxypyruvate + NADH + H+ (R01513, EC 1.1.1.95). Catalysed by D-3-phosphoglycerate dehydrogenase / 2-oxoglutarate reductase: 100648957.
- L-Serine <=> Pyruvate. L-Serine <=> Pyruvate + Ammonia (R00220, EC 4.3.1.19). Catalysed by threonine dehydratase: 100645443.
- L-Serine <=> O-Phospho-L-serine. O-Phospho-L-serine + H2O <=> L-Serine + Orthophosphate (R00582, EC 3.1.3.3). Catalysed by phosphoserine phosphatase: aay (100643511).
- O-Phospho-L-serine <=> 3-Phosphonooxypyruvate. O-Phospho-L-serine + 2-Oxoglutarate <=> 3-Phosphonooxypyruvate + L-Glutamate (R04173, EC 2.6.1.52). Catalysed by phosphoserine aminotransferase: 100643567.
- L-Serine <=> L-Cysteine. L-Serine + Hydrogen sulfide <=> L-Cysteine + H2O (R00891, EC 4.2.1.22). Catalysed by cystathionine beta-synthase: Cbs (100644376).
- L-Serine <=> L-Cystathionine. L-Serine + L-Homocysteine <=> L-Cystathionine + H2O (R01290, EC 4.2.1.22). Catalysed by cystathionine beta-synthase: Cbs.
- L-Cystathionine <=> L-Cysteine. L-Cystathionine + H2O <=> L-Cysteine + Ammonia + 2-Oxobutanoate (R01001, EC 4.4.1.1). Catalysed by cystathionine gamma-lyase: Cth (100649268).
- L-Cystathionine <=> L-Homocysteine. L-Cystathionine + H2O <=> L-Homocysteine + Ammonia + Pyruvate (R01286, EC 4.4.1.13). Catalysed by kynurenine---oxoglutarate transaminase / cysteine-S-conjugate beta-lyase / glutamine---phenylpyruvate transaminase: Kyat (100644987).
- 2-Oxo-5-methylthiopentanoic acid <=> Homomethionine. 2-Oxo-5-methylthiopentanoic acid + L-Amino acid <=> Homomethionine + 2-Oxo acid (R08622, EC 2.6.1.-). Catalysed by branched-chain amino acid aminotransferase: Bcat.
- L-Homocysteine <=> L-Methionine. S-Methyl-L-methionine + L-Homocysteine <=> 2 L-Methionine (R11063, EC 2.1.1.10). Catalysed by homocysteine S-methyltransferase: 100646654, 105665652.
- D-Glycerate <=> 2-Phospho-D-glycerate. D-Glycerate + ATP <=> 2-Phospho-D-glycerate + ADP (R08572, EC 2.7.1.165). Catalysed by glycerate 2-kinase: 100645084, 100650160.
- 2-Phospho-D-glycerate <=> Phosphoenolpyruvate. 2-Phospho-D-glycerate <=> Phosphoenolpyruvate + H2O (R00658, EC 4.2.1.11). Catalysed by enolase 1/2/3: Eno (100648533).
- 2-Phospho-D-glycerate <=> 3-Phospho-D-glycerate (R01518, EC 5.4.2.11). Catalysed by 2,3-bisphosphoglycerate-dependent phosphoglycerate mutase: Pglym78 (100651143).
- Ammonia <=> L-Glutamine. L-Glutamine + H2O <=> L-Glutamate + Ammonia (R00256, EC 3.5.1.2, 6.3.5.5). Catalysed by glutaminase: GLS (100647031); carbamoyl-phosphate synthase / aspartate carbamoyltransferase / dihydroorotase: rudimentary.
- L-Proline <=> (S)-1-Pyrroline-5-carboxylate. L-Proline + NAD+ <=> (S)-1-Pyrroline-5-carboxylate + NADH + H+ (R01248, EC 1.5.1.2). Catalysed by pyrroline-5-carboxylate reductase: P5cr (100645240), P5cr-2 (100646598).
- L-Proline <=> (S)-1-Pyrroline-5-carboxylate. L-Proline + NADP+ <=> (S)-1-Pyrroline-5-carboxylate + NADPH + H+ (R01251, EC 1.5.1.2). Catalysed by pyrroline-5-carboxylate reductase: P5cr, P5cr-2.
- L-Proline <=> (S)-1-Pyrroline-5-carboxylate. L-Proline + Quinone <=> (S)-1-Pyrroline-5-carboxylate + Hydroquinone (R01253, EC 1.5.5.2). Catalysed by proline dehydrogenase: slgA (100652227).
- ATP + Glycerol <=> ADP + sn-Glycerol 3-phosphate (R00847, EC 2.7.1.30). Catalysed by glycerol kinase: Gk2 (100643107), 100646493, Gk1 (100650271).
- ATP + Glycerone <=> ADP + Glycerone phosphate (R01011, EC 2.7.1.29). Catalysed by triose/dihydroxyacetone kinase / FAD-AMP lyase (cyclizing): 100646642, 100647598.
- ADP <=> ATP. ATP + H2O <=> ADP + Orthophosphate (R00086, EC 3.6.1.15). Catalysed by nucleoside-triphosphatase: 105666647.
- ATP + 1-Acylglycerol <=> ADP + 1-Acyl-sn-glycerol 3-phosphate (R02757, EC 2.7.1.94). Catalysed by acylglycerol kinase: Mulk (100643925).
- Links 1-Acylglycerol and Glycerol. 1-Acylglycerol + H2O <=> Glycerol + Fatty acid (R01351, EC 3.1.1.23). Catalysed by abhydrolase domain-containing protein 16A: 100651007.
- Links Glycerol and D-Glyceraldehyde. Glycerol + NAD+ <=> D-Glyceraldehyde + NADH + H+ (R01036, EC 1.1.1.21). Catalysed by aldehyde reductase: 100652140, 105666547.
- Links D-Glyceraldehyde and D-Glycerate. D-Glyceraldehyde + NAD+ + H2O <=> D-Glycerate + NADH + H+ (R01752, EC 1.2.1.3). Catalysed by aldehyde dehydrogenase (NAD+): Aldh, Aldh-III, 100648346; aldehyde dehydrogenase family 7 member A1: Aldh7A1.
- Links Triacylglycerol and 1,2-Diacyl-sn-glycerol. Triacylglycerol + H2O <=> 1,2-Diacyl-sn-glycerol + Fatty acid (R02250, EC 3.1.1.3). Catalysed by pancreatic triacylglycerol lipase: 100647001, 100651346, 100651465; patatin-like phospholipase domain-containing protein 2: bmm (100651324).
- 1,2-Diacyl-sn-glycerol <=> Phosphatidate. Phosphatidate + H2O <=> 1,2-Diacyl-sn-glycerol + Orthophosphate (R02239, EC 3.1.3.4). Catalysed by phospholipid phosphatase: wun (100645226), 100651425; phosphatidate phosphatase LPIN: Lpin (100649067); diacylglycerol diphosphate phosphatase / phosphatidate phosphatase: 100648116.
- Phosphatidylserine <=> Phosphatidylethanolamine. Phosphatidylserine <=> Phosphatidylethanolamine + CO2 (R02055, EC 4.1.1.65). Catalysed by phosphatidylserine decarboxylase: Pisd (100647669).
- Phosphatidylethanolamine <=> Phosphatidate. Phosphatidylethanolamine + H2O <=> Ethanolamine + Phosphatidate (R02051, EC 3.1.4.4). Catalysed by phospholipase D1/2: Pld (100652186); phospholipase D3/4: 100647172.
- Phosphatidate <=> CDP-diacylglycerol. CTP + Phosphatidate <=> Diphosphate + CDP-diacylglycerol (R01799, EC 2.7.7.41). Catalysed by phosphatidate cytidylyltransferase: Cds (100651133).
- Phosphatidylcholine <=> Phosphatidate. Phosphatidylcholine + H2O <=> Phosphatidate + Choline (R01310, EC 3.1.4.4). Catalysed by phospholipase D1/2: Pld; phospholipase D3/4: 100647172.
- Phosphatidate <=> 1-Acyl-sn-glycerol 3-phosphate. Phosphatidate + CoA <=> 1-Acyl-sn-glycerol 3-phosphate + Acyl-CoA (R02241, EC 2.3.1.51). Catalysed by lysophosphatidate acyltransferase: Agpat1 (100650358); lysocardiolipin and lysophospholipid acyltransferase: 100642961; lysophospholipid acyltransferase 1/2: oys (100642450); lysophosphatidic acid acyltransferase / lysophosphatidylinositol acyltransferase: 100642995.
- 1,2-Diacyl-sn-glycerol <=> Phosphatidate. ATP + 1,2-Diacyl-sn-glycerol <=> ADP + Phosphatidate (R02240, EC 2.7.1.107). Catalysed by diacylglycerol kinase (ATP): rdgA (100648090), Dgkepsilon (100650011), Dgk (100651358), 100651472, 100651833.
- Links Triacylglycerol and 1,2-Diacyl-sn-glycerol. Triacylglycerol + CoA <=> 1,2-Diacyl-sn-glycerol + Acyl-CoA (R02251, EC 2.3.1.20). Catalysed by diacylglycerol O-acyltransferase 1: mdy (100646196).
